One subsystem of AGORA2 Acinetobacter baumannii WC 348, a genome-scale metabolic model of Acinetobacter baumannii WC 348, version 2.01: 10 reactions and 21 genes.

- L-alanine ⇌ D-alanine in the cytosol. Alanine Racemase (EC 5.1.1.1), encoded by 903919.3.2619.peg or 903919.3.3352.peg.
- 2 D-alanine + ATP → ADP + D-Alanyl-D-alanine + H+ + phosphate in the cytosol. D-alanine--D-alanine ligase (EC 6.3.2.4), no gene assigned.
- D-alanine + FAD + H2O → FADH2 + Ammonium + Pyruvate in the cytosol. D-Amino acid dehydrogenase (EC 1.4.99.1), encoded by ACINWC348_RS12140 or ACINWC348_RS21255.
- 2-methyl-3-oxopropanoate + L-alanine ⇌ (S)-3-aminoisobutyric acid + Pyruvate in the cytosol. ala-L[c]:3-oxopropanoate aminotransferase (EC 2.6.1.18), encoded by ACINWC348_RS17965.
- N(omega)-(L-Arginino)succinate ⇌ L-arginine + Fumarate in the cytosol. Argininosuccinate Lyase (EC 4.3.2.1), encoded by 903919.3.2443_26.peg or 903919.3.2882_25.peg.
- L-aspartate + ATP + L-citrulline → AMP + N(omega)-(L-Arginino)succinate + H+ + Diphosphate in the cytosol. Argininosuccinate Synthase (EC 6.3.4.5), encoded by 903919.3.2241_23.peg.
- L-aspartate + ATP + L-glutamine + H2O → AMP + L-asparagine + L-glutamate + H+ + Diphosphate in the cytosol. Asparagine Synthase (Glutamine-Hydrolysing) (EC 6.3.5.4), no gene assigned.
- L-asparagine + H2O → L-aspartate + Ammonium in the cytosol. L-Asparagine Amidohydrolase / Cyanoamino Acid Metabolism / Nitrogen Metabolism Ec:3.5.1.1 Ec:3.5.1.38, encoded by 903919.3.1890_15.peg or 903919.3.2018_16.peg.
- L-aspartate → Fumarate + Ammonium in the cytosol. L-aspartase (EC 4.3.1.1), encoded by ACINWC348_RS12810.
- 2-Oxoglutarate + L-aspartate ⇌ L-glutamate + Oxaloacetate in the cytosol. Aspartate Transaminase (EC 2.6.1.1), encoded by 903919.3.1318.peg or 903919.3.1513.peg or 903919.3.1888.peg or 903919.3.2376.peg or 903919.3.2750.peg or 903919.3.2951.peg or 903919.3.3560.peg or 903919.3.3576.peg or 903919.3.860.peg or 903919.3.927.peg.

Genes: 903919.3.2619.peg, 903919.3.3352.peg, 903919.3.2443_26.peg, 903919.3.2882_25.peg, 903919.3.2241_23.peg, ACINWC348_RS12810, 903919.3.1318.peg, 903919.3.1513.peg, 903919.3.1888.peg, 903919.3.2376.peg, 903919.3.2750.peg, 903919.3.2951.peg, 903919.3.3560.peg, 903919.3.3576.peg, 903919.3.860.peg, 903919.3.927.peg, ACINWC348_RS12140, ACINWC348_RS21255, ACINWC348_RS17965, 903919.3.1890_15.peg, 903919.3.2018_16.peg

Subsystem: Alanine and aspartate metabolism